AAA028E20_SEED_model (joshamilton/Hamilton_acI_2017): Carotenoid biosynthesis
Organism: an organism or community that the file does not name
3 reactions and 1 gene.
The model file names no subsystems; reactions are grouped by the subsystem or pathway that their identifiers have in BiGG, VMH, KEGG or MetaCyc, so a group may be only a fragment of its pathway.

reaction | equation | compartment | EC | gene rule | PMID
rxn01489_c0: Geranylgeranyl-diphosphate:geranylgeranyl-diphosphate | 2 Geranylgeranyl diphosphate => PPi + Prephytoene diphosphate | cytosol_0 | 2.5.1.32 | AAA028E20_CDS_1124 | -
rxn05031_c0: prephytoene diphosphate:geranylgeranyl-diphosphate | Prephytoene diphosphate => Phytoene + PPi | cytosol_0 | 2.5.1.32 | AAA028E20_CDS_1124 | -
rxn02945_c0: prephytoene diphosphate:geranylgeranyl-diphosphate | Prephytoene diphosphate => 15-cis-Phytoene + PPi | cytosol_0 | 2.5.1.32 | AAA028E20_CDS_1124 | -